One subsystem of ModelinRefCondition_sqdg181_9_c (bgoli/cbmpy-dev), a genome-scale metabolic model of an organism or community that the file does not name: 24 reactions.
The model file names no subsystems; reactions are grouped by the subsystem or pathway that their identifiers have in BiGG, VMH, KEGG or MetaCyc, so a group may be only a fragment of its pathway.

1. glycerol-3-phosphate acyltransferase (C16_1), EC 2.3.1.15
   cis-hexadec-9-enoyl-[acyl-carrier protein] (n-C16_1) + Glycerol 3-phosphate => acyl carrier protein + 1-hexadec-9-enoyl-sn-glycerol 3-phosphate  (cytosol)

2. 1-hexadec-7-enoyl-sn-glycerol 3-phosphate O-acyltransferase (n-C16_1), EC 2.3.1.51
   cis-hexadec-9-enoyl-[acyl-carrier protein] (n-C16_1) + 1-hexadec-9-enoyl-sn-glycerol 3-phosphate => acyl carrier protein + 1,2-dihexadec-9-enoyl-sn-glycerol 3-phosphate  (cytosol)

3. Phosphatidate phosphatase (n-C16_1)
   H2O + 1,2-dihexadec-9-enoyl-sn-glycerol 3-phosphate => Phosphate + 1,2-Diacyl-sn-glycerol (dihexadec-9-enoyl, n-C16_1)  (cytosol)

4. CDP-diacylglycerol synthetase (n-C16_1), EC 2.7.7.41
   H+ + 1,2-dihexadec-9-enoyl-sn-glycerol 3-phosphate + CTP => Diphosphate + CDP-1,2-dihexadec-9-enoylglycerol  (cytosol)

5. Phosphatidylglycerol synthase (n-C16_1), EC 2.7.8.5
   CDP-1,2-dihexadec-9-enoylglycerol + Glycerol 3-phosphate => H+ + CMP + Phosphatidylglycerophosphate (dihexadec-9-enoyl, n-C16_1)  (cytosol)

6. phosphatidylglycerol phosphate phosphatase (n-C16_1), EC 3.1.3.27
   H2O + Phosphatidylglycerophosphate (dihexadec-9-enoyl, n-C16_1) => Phosphate + Phosphatidylglycerol (dihexadec-9-enoyl, n-C16_1)  (cytosol)

7. glycerol-3-phosphate acyltransferase (C16_0), EC 2.3.1.15
   Palmitoyl-ACP (n-C16_0ACP) + Glycerol 3-phosphate => acyl carrier protein + 1-hexadecanoyl-sn-glycerol 3-phosphate  (cytosol)

8. 1-hexadecanoyl-sn-glycerol 3-phosphate O-acyltransferase (n-C16_0), EC 2.3.1.51
   Palmitoyl-ACP (n-C16_0ACP) + 1-hexadecanoyl-sn-glycerol 3-phosphate => acyl carrier protein + 1,2-dihexadecanoyl-sn-glycerol 3-phosphate  (cytosol)

9. CDP-diacylglycerol synthetase (n-C16_0), EC 2.7.7.41
   H+ + 1,2-dihexadecanoyl-sn-glycerol 3-phosphate + CTP => Diphosphate + CDP-1,2-dihexadecanoylglycerol  (cytosol)

10. Phosphatidylglycerol synthase (n-C16_0), EC 2.7.8.5
   CDP-1,2-dihexadecanoylglycerol + Glycerol 3-phosphate => H+ + CMP + Phosphatidylglycerophosphate (dihexadecanoyl, n-C16_0)  (cytosol)

11. phosphatidylglycerol phosphate phosphatase (n-C16_0), EC 3.1.3.27
   H2O + Phosphatidylglycerophosphate (dihexadecanoyl, n-C16_0) => Phosphate + Phosphatidylglycerol (dihexadecanoyl, n-C16_0)  (cytosol)

12. Phosphatidate phosphatase (n-C16_0), EC 3.1.3.4
   H2O + 1,2-dihexadecanoyl-sn-glycerol 3-phosphate => Phosphate + 1,2-Diacyl-sn-glycerol (dihexadecanoyl, n-C16_0)  (cytosol)

13. glycerol-3-phosphate acyltransferase (C18_1), EC 2.3.1.15
   cis-octadec-11-enoyl-[acyl-carrier protein] (n-C18_1) + Glycerol 3-phosphate => acyl carrier protein + 1-octadec-11-enoyl-sn-glycerol 3-phosphate  (cytosol)

14. 1-octadec-7-enoyl-sn-glycerol 3-phosphate O-acyltransferase (n-C18_1), EC 2.3.1.51
   1-octadec-11-enoyl-sn-glycerol 3-phosphate + cis-octadec-11-enoyl-[acyl-carrier protein] (n-C18_1) => acyl carrier protein + 1,2-dioctadec-11-enoyl-sn-glycerol 3-phosphate  (cytosol)

15. CDP-diacylglycerol synthetase (n-C18_1), EC 2.7.7.41
   H+ + 1,2-dioctadec-11-enoyl-sn-glycerol 3-phosphate + CTP => Diphosphate + CDP-1,2-dioctadec-11-enoylglycerol  (cytosol)

16. Phosphatidylglycerol synthase (n-C18_1), EC 2.7.8.5
   CDP-1,2-dioctadec-11-enoylglycerol + Glycerol 3-phosphate => H+ + CMP + Phosphatidylglycerophosphate (dioctadec-11-enoyl, n-C18_1)  (cytosol)

17. phosphatidylglycerol phosphate phosphatase (n-C18_1), EC 3.1.3.27
   H2O + Phosphatidylglycerophosphate (dioctadec-11-enoyl, n-C18_1) => Phosphate + Phosphatidylglycerol (dioctadec-enoyl, n-C18_1)  (cytosol)

18. Phosphatidate phosphatase (n-C18_1)
   H2O + 1,2-dioctadec-11-enoyl-sn-glycerol 3-phosphate => Phosphate + 1,2-Diacyl-sn-glycerol (dioctadec-11-enoyl, n-C18_1)  (cytosol)

19. glycerol-3-phosphate acyltransferase (C18_0), EC 2.3.1.15
   Octadecanoyl-ACP (n-C18_0ACP) + Glycerol 3-phosphate => acyl carrier protein + 1-octadecanoyl-sn-glycerol 3-phosphate  (cytosol)

20. 1-octadecanoyl-sn-glycerol 3-phosphate O-acyltransferase (n-C18_0), EC 2.3.1.51
   1-octadecanoyl-sn-glycerol 3-phosphate + Octadecanoyl-ACP (n-C18_0ACP) => acyl carrier protein + 1,2-dioctadecanoyl-sn-glycerol 3-phosphate  (cytosol)

21. Phosphatidate phosphatase (n-C18_0)
   H2O + 1,2-dioctadecanoyl-sn-glycerol 3-phosphate => Phosphate + 1,2-Diacyl-sn-glycerol (dioctadecanoyl, n-C18_0)  (cytosol)

22. CDP-diacylglycerol synthetase (n-C18_0), EC 2.7.7.41
   H+ + 1,2-dioctadecanoyl-sn-glycerol 3-phosphate + CTP => Diphosphate + CDP-1,2-dioctadecanoylglycerol  (cytosol)

23. Phosphatidylglycerol synthase (n-C18_0), EC 2.7.8.5
   CDP-1,2-dioctadecanoylglycerol + Glycerol 3-phosphate => H+ + CMP + Phosphatidylglycerophosphate (dioctadecanoyl, n-C18_0)  (cytosol)

24. phosphatidylglycerol phosphate phosphatase (n-C18_0), EC 3.1.3.27
   H2O + Phosphatidylglycerophosphate (dioctadecanoyl, n-C18_0) => Phosphate + Phosphatidylglycerol (dioctadecanoyl, n-C18_0)  (cytosol)

Subsystem: Glycerophospholipid metabolism